One subsystem of 1262691.0 (lanl/friendlyNets), a genome-scale metabolic model of Akkermansia sp. CAG:344: 19 reactions and 15 genes.
The model file names no subsystems; reactions are grouped by the subsystem or pathway that their identifiers have in BiGG, VMH, KEGG or MetaCyc, so a group may be only a fragment of its pathway.

- H2O + Phosphoenolpyruvate + D-Arabinose5-phosphate → 3-Deoxy-D-manno-octulosonate8-phosphate + Phosphate in the cytosol. phosphoenolpyruvate:D-arabinose-5-phosphate C-(1-carboxyvinyl)transferase (phosphate-hydrolysing, 2-carboxy-2-oxoethyl-forming) (EC 2.5.1.55, 4.1.2.16), encoded by CDD96378.1.
- H2O + 3-Deoxy-D-manno-octulosonate8-phosphate → Phosphate + KDO in the cytosol. 3-Deoxy-D-manno-octulosonate-8-phosphate 8-phosphohydrolase (EC 3.1.3.45), no gene assigned.
- KDO + CTP → CMP-KDO + PPi + H+ in the cytosol. CTP:3-deoxy-D-manno-octulosonate cytidylyltransferase (EC 2.7.7.38), encoded by CDD93952.1.
- KDO-lipid IV(A) + CMP-KDO ⇌ CMP + H+ + kdo2-lipid iva in the cytosol. CMP-3-deoxy-D-manno-oct-2-ulosonate:(KDO)-lipid IVA 3-deoxy-D-manno-oct-2-ulosonate transferase (EC 2.4.99.13), encoded by CDD96610.1.
- kdo2-lipid iva + Dodecanoyl-ACP → Lauroyl-KDO2-lipid IV(A) + ACP in the cytosol. Endotoxin Synthesis (lauroyl transferase) (EC 2.3.1.-, 2.3.1.241), encoded by CDD93068.1.
- Lauroyl-KDO2-lipid IV(A) + Myristoyl-ACP → kdo2-lipid a + ACP in the cytosol. Endotoxin Synthesis (myristoyl transferase) (EC 2.3.1.-), no gene assigned.
- CMP-KDO + Lipid IV(A) ⇌ CMP + H+ + KDO-lipid IV(A) in the cytosol. CMP-3-deoxy-D-manno-oct-2-ulosonate:lipid IVA 3-deoxy-D-manno-oct-2-ulosonate transferase (EC 2.4.99.12), encoded by CDD96610.1.
- Sedoheptulose7-phosphate ⇌ D-Glycero-D-manno-heptose7-phosphate in the cytosol. D-glycero-beta-D-manno-heptose-7-phosphate aldose-ketose-isomerase (EC 5.3.1.28), encoded by CDD96770.1.
- D-Glycero-D-manno-heptose7-phosphate + ATP → D-Glycero-D-manno-heptose1-7-bisphosphate + ADP + H+ in the cytosol. ATP:D-glycero-beta-D-manno-heptose 7-phosphate 1-phosphotransferase (EC 2.7.1.167), encoded by CDD96769.1 or CDD96769.1.
- H2O + D-Glycero-D-manno-heptose1-7-bisphosphate → D-Glycero-D-manno-heptose1-phosphate + Phosphate in the cytosol. D-glycero-beta-D-manno-heptose 1,7-bisphosphate 7-phosphohydrolase (EC 3.1.3.82), encoded by CDD96771.1.
- ATP + D-Glycero-D-manno-heptose1-phosphate → ADP-D-glycero-D-manno-heptose + PPi in the cytosol. ATP:D-glycero-beta-D-manno-heptose 1-phosphate adenylyltransferase (EC 2.7.7.70), encoded by CDD96769.1 or CDD96769.1.
- ADP-D-glycero-D-manno-heptose ⇌ ADP-L-glycero-D-manno-heptose in the cytosol. ADP-D-glycero-D-manno-heptose 6-epimerase (EC 5.1.3.20), encoded by CDD96495.1.
- UDP-N-acetylglucosamine + H+ + HMA → UDP-3-O-(beta-hydroxymyristoyl)-N-acetylglucosamine + ACP in the cytosol. (R)-3-Hydroxytetradecanoly-[acyl-carrier-protein]:UDP-N-acetyl-glucosamine 3-O-(3-hydroxytetradecanoyl)transferase (EC 2.3.1.129), encoded by CDD97882.1 or CDD97524.1.
- UDP-3-O-(beta-hydroxymyristoyl)-N-acetylglucosamine + H2O ⇌ Acetate + UDP-3-O-(beta-hydroxymyristoyl)-D-glucosamine in the cytosol. UDP-3-O-[(3R)-3-hydroxymyristoyl]-N-acetylglucosamine amidohydrolase (EC 3.5.1.108), encoded by CDD95621.1.
- UDP-3-O-(beta-hydroxymyristoyl)-D-glucosamine + HMA → UDP-2,3-bis(3-hydroxytetradecanoyl)glucosamine + ACP in the cytosol. (3R)-3-hydroxymyristoyl-[acyl-carrier protein]:UDP-3-O-[(3R)-3-hydroxymyristoyl]-alpha-D-glucosamine N-acetyltransferase (EC 2.3.1.191), encoded by CDD96778.1.
- UDP-2,3-bis(3-hydroxytetradecanoyl)glucosamine + Lipid X ⇌ UDP + Lipid A disaccharide in the cytosol. UDP-2,3-bis(3-hydroxytetradecanoyl)glucosamine:2,3-bis-(3-hydroxytetradecanoyl)-alpha-D-glucosaminyl-1-phosphate 2,3-bis(3-hydroxytetradecanoyl)-glucosaminyltransferase (EC 2.4.1.182), encoded by CDD95073.1.
- Lipid A disaccharide + ATP → Lipid IV(A) + ADP + H+ in the cytosol. ATP:2,3,2',3'-tetrakis(3-hydroxytetradecanoyl)-D-glucosaminyl-beta-D-1,6-glucosaminyl-alpha-phosphate 4-O'-phosphotransferase (EC 2.7.1.130), encoded by CDD94200.1.
- H2O + UDP-2,3-bis(3-hydroxytetradecanoyl)glucosamine → 2 H+ + UMP + Lipid X in the cytosol. UDP-2,3-bis[(3R)-3-hydroxymyristoyl]-alpha-D-glucosamine 2,3-bis[(3R)-3-hydroxymyristoyl]-beta-D-glucosaminyl 1-phosphate phosphohydrolase (EC 3.6.1.54), encoded by CDD97350.1.
- Sedoheptulose7-phosphate ⇌ (5R)-5-[(1R)-1-hydroxy-2-(phosphonatooxy)ethyl]-alpha-D-lyxopyranose in the cytosol. D-glycero-alpha-D-manno-heptose 7-phosphate aldose-ketose-isomerase (EC 5.3.1.28), encoded by CDD96770.1.

Genes: CDD94200.1, CDD96378.1, CDD96769.1, CDD96771.1, CDD95073.1, CDD96778.1, CDD96770.1, CDD95621.1, CDD93952.1, CDD93068.1, CDD96610.1, CDD97882.1, CDD97524.1, CDD97350.1, CDD96495.1

Subsystem: Lipopolysaccharide biosynthesis